One subsystem of Path2Models BMID000000141249, a genome-scale metabolic model of Riemerella anatipestifer (strain ATCC 11845 / DSM 15868 / JCM 9532 / NCTC 11014): 24 reactions and 18 genes.
The model assigns no subsystems; reactions are grouped by the KEGG pathway of their KEGG reaction, so a group may be only a fragment of its pathway. Arrows are two-way because the pipeline did not curate directions.

1. 5-phosphoribosylamine:diphosphate phospho-alpha-D-ribosyltransferase (glutamate-amidating), EC 2.4.2.14
   H2O + L-glutamine zwitterion + 5-phosphoribosyl diphosphate <-> diphosphate(3-) + 5-phosphonato-D-ribosylaminium(1-) + L-glutamate  (intracellular)
   Genes: purF [Riean_0250]

2. hydrogen-carbonate:L-glutamine amido-ligase (ADP-forming, carbamate-phosphorylating), EC 6.3.5.5
   H2O + 2 ATP + L-glutamine zwitterion + bicarbonate <-> 2 H(+) + carbamoyl phosphate(2-) + 2 ADP + L-glutamate + phosphate  (intracellular)
   Genes: carB [Riean_0443] or carA [Riean_0446]

3. carbamoyl-phosphate:L-aspartate carbamoyltransferase, EC 2.1.3.2
   H(+) + N-carbamoyl-L-aspartate(2-) + phosphate <-> carbamoyl phosphate(2-) + L-aspartate(1-)  (intracellular)
   Genes: RIEAN_RS02200 [Riean_0447]

4. IMP:L-aspartate ligase (GDP-forming), EC 6.3.4.4
   H(+) + IMP(2-) + L-aspartate(1-) + GTP <-> 2 H(+) + GDP(2-) + N(6)-(1,2-dicarboxylatoethyl)-AMP(4-) + phosphate  (intracellular)
   Genes: RIEAN_RS01250 [Riean_0255]

5. N6-(1,2-dicarboxyethyl)AMP AMP-lyase (fumarate-forming), EC 4.3.2.2
   AMP + fumarate(2-) <-> N(6)-(1,2-dicarboxylatoethyl)-AMP(4-)  (intracellular)
   Genes: purB [Riean_0391]

6. L-aspartate:L-glutamine amido-ligase (AMP-forming), EC 6.3.5.4
   H2O + ATP + L-glutamine zwitterion + L-aspartate(1-) <-> H(+) + diphosphate(3-) + AMP + L-asparagine zwitterion + L-glutamate  (intracellular)
   Genes: asnB [Riean_0193] or asnB [Riean_0749] or RIEAN_RS02205 [Riean_0448]

7. L-Asparagine amidohydrolase, EC 3.5.1.1, 3.5.1.38, 3.5.5.4
   NH4(+) + L-aspartate(1-) <-> L-asparagine zwitterion + H2O  (intracellular)
   Genes: RIEAN_RS02205 [Riean_0448] or asnB [Riean_0193] or asnB [Riean_0749]

8. L-aspartate:ammonia ligase (AMP-forming), EC 6.3.1.1, 6.3.5.4
   H(+) + diphosphate(3-) + AMP + L-asparagine zwitterion <-> NH4(+) + ATP + L-aspartate(1-)  (intracellular)
   Genes: asnB [Riean_0193] or RIEAN_RS02205 [Riean_0448] or asnB [Riean_0749]

9. L-Aspartate:2-oxoglutarate aminotransferase, EC 2.6.1.1
   oxaloacetate + L-glutamate <-> 2-oxoglutarate + L-aspartate(1-)  (intracellular)
   Genes: RIEAN_RS00525 [Riean_0108] or RIEAN_RS03420 [Riean_0681] or RIEAN_RS05700 [Riean_1125]

10. L-Glutamate:NADP+ oxidoreductase (deaminating), EC 1.4.1.13, 1.4.1.2, 1.4.1.3, 1.4.1.4
   H2O + NADP(+) + L-glutamate <-> H(+) + NH4(+) + 2-oxoglutarate + NADPH  (intracellular)
   Genes: gdhA [Riean_0826] or RIEAN_RS00525 [Riean_0108] or RIEAN_RS03420 [Riean_0681] or RIEAN_RS05700 [Riean_1125]

11. L-glutamate:NAD+ oxidoreductase (deaminating), EC 1.4.1.2, 1.4.1.3, 1.4.1.4
   H2O + NAD(+) + L-glutamate <-> H(+) + NADH(2-) + NH4(+) + 2-oxoglutarate  (intracellular)
   Genes: gdhA [Riean_0826] or RIEAN_RS00525 [Riean_0108] or RIEAN_RS03420 [Riean_0681] or RIEAN_RS05700 [Riean_1125]

12. L-glutamate:NAD+ oxidoreductase (transaminating), EC 1.4.1.14
   H(+) + NADH(2-) + 2-oxoglutarate + L-glutamine zwitterion <-> NAD(+) + 2 L-glutamate  (intracellular)
   Genes: RIEAN_RS00525 [Riean_0108] or RIEAN_RS03420 [Riean_0681] or gdhA [Riean_0826] or RIEAN_RS05700 [Riean_1125] or asnB [Riean_0193] or asnB [Riean_0749]

13. L-Glutamate:ammonia ligase (ADP-forming), EC 6.3.1.2
   H(+) + L-glutamine zwitterion + ADP + phosphate <-> NH4(+) + ATP + L-glutamate  (intracellular)
   Genes: RIEAN_RS06445 [Riean_1275]

14. (S)-1-pyrroline-5-carboxylate:NAD+ oxidoreductase, EC 1.5.1.-, 1.5.1.12
   2 H2O + (S)-1-pyrroline-5-carboxylate + NAD(+) <-> H(+) + NADH(2-) + L-glutamate  (intracellular)
   Genes: pruA [Riean_0695]

15. (S)-1-pyrroline-5-carboxylate:NADP+ oxidoreductase, EC 1.5.1.12
   2 H2O + (S)-1-pyrroline-5-carboxylate + NADP(+) <-> H(+) + NADPH + L-glutamate  (intracellular)
   Genes: pruA [Riean_0695]

16. L-glutamine:D-fructose-6-phosphate isomerase (deaminating), EC 2.6.1.16
   L-glutamine zwitterion + beta-D-fructofuranose 6-phosphate(2-) <-> 2-ammonio-2-deoxy-D-glucopyranose 6-phosphate(1-) + L-glutamate  (intracellular)
   Genes: glmS [Riean_1643] or RIEAN_RS00105 [Riean_0020]

17. L-Glutamine amidohydrolase, EC 1.4.1.13, 1.4.7.1, 3.5.1.2, 3.5.1.38, 4.3.3.6, 6.3.5.4, 6.3.5.5
   H2O + L-glutamine zwitterion <-> NH4(+) + L-glutamate  (intracellular)
   Genes: RIEAN_RS06445 [Riean_1275]

18. L-Glutamate:NADP+ oxidoreductase (transaminating), EC 1.4.1.13
   H(+) + 2-oxoglutarate + L-glutamine zwitterion + NADPH <-> NADP(+) + 2 L-glutamate  (intracellular)
   Genes: RIEAN_RS00525 [Riean_0108] or RIEAN_RS03420 [Riean_0681] or gdhA [Riean_0826] or RIEAN_RS05700 [Riean_1125] or asnB [Riean_0193] or asnB [Riean_0749]

19. L-Alanine:2-oxoglutarate aminotransferase, EC 2.6.1.2
   pyruvate + L-glutamate <-> 2-oxoglutarate + L-alanine zwitterion  (intracellular)
   Genes: RIEAN_RS09550 [Riean_1880] or RIEAN_RS00525 [Riean_0108] or RIEAN_RS03420 [Riean_0681] or RIEAN_RS05700 [Riean_1125]

20. L-Alanine:NAD+ oxidoreductase (deaminating), EC 1.4.1.1
   H2O + L-alanine zwitterion + NAD(+) <-> H(+) + NADH(2-) + NH4(+) + pyruvate  (intracellular)
   Genes: RIEAN_RS09550 [Riean_1880]

21. Succinate-semialdehyde:NAD+ oxidoreductase, EC 1.2.1.16, 1.2.1.24
   2 H(+) + NADH(2-) + succinate(2-) <-> 4-oxobutanoate + H2O + NAD(+)  (intracellular)
   Genes: RIEAN_RS04930 [Riean_0977]

22. Succinate-semialdehyde:NADP+ oxidoreductase, EC 1.2.1.16, 1.2.1.79
   2 H(+) + succinate(2-) + NADPH <-> 4-oxobutanoate + H2O + NADP(+)  (intracellular)
   Genes: RIEAN_RS04930 [Riean_0977]

23. L-Alanine:glyoxylate aminotransferase, EC 2.6.1.44
   pyruvate + glycine <-> L-alanine zwitterion + glyoxylate  (intracellular)
   Genes: RIEAN_RS09550 [Riean_1880]

24. L-alanine:oxaloacetate aminotransferase, EC 2.6.1.12
   pyruvate + L-aspartate(1-) <-> L-alanine zwitterion + oxaloacetate  (intracellular)
   Genes: RIEAN_RS09550 [Riean_1880]

Subsystem: Alanine, aspartate and glutamate metabolism